Nucleotide Salvage Pathway in an organism or community that the file does not name
Subsystem of 6D03 (sirno/niche_expansion_data), a genome-scale metabolic model of an organism or community that the file does not name. It holds 134 reactions and 85 genes.
The model file names no subsystems; reactions are grouped by the subsystem or pathway that their identifiers have in BiGG, VMH, KEGG or MetaCyc, so a group may be only a fragment of its pathway.

- 2',3'-Cyclic UMP + H2O → 3'-UMP + H+ in the periplasm. 2',3'-cyclic-nucleotide phosphodiesterase (UMP) (periplasm) (EC 3.1.4.16), encoded by SEED_fig_666_1451_peg_5372.
- 3'-UMP + H2O → Phosphate + Uridine in the periplasm. 3'-nucleotidase (UMP) (periplasm) (EC 3.1.3.6), encoded by SEED_fig_666_1451_peg_5372.
- 2',3'-Cyclic CMP + H2O → 3'-cmp + H+ in the periplasm. 2',3'-cyclic-nucleotide phosphodiesterase (CMP) (periplasm) (EC 3.1.4.16), encoded by SEED_fig_666_1451_peg_5372.
- 3'-cmp + H2O → Cytidine + Phosphate in the periplasm. 3'-nucleotidase (CMP) (periplasm) (EC 3.1.3.6), encoded by SEED_fig_666_1451_peg_5372.
- 2',3'-Cyclic AMP + H2O → 3'-AMP + H+ in the periplasm. 2',3'-cyclic-nucleotide phosphodiesterase (AMP) (periplasm) (EC 3.1.4.16), encoded by SEED_fig_666_1451_peg_5372.
- 3'-AMP + H2O → Adenosine + Phosphate in the periplasm. 3'-nucleotidase (AMP) (periplasm) (EC 3.1.3.6), encoded by SEED_fig_666_1451_peg_5372.
- 2',3'-Cyclic GMP + H2O → 3'-GMP + H+ in the periplasm. 2',3'-cyclic-nucleotide phosphodiesterase (GMP) (periplasm) (EC 3.1.4.16), encoded by SEED_fig_666_1451_peg_5372.
- 3'-GMP + H2O → Guanosine + Phosphate in the periplasm. 3'-nucleotidase (GMP) (periplasm) (EC 3.1.3.6), encoded by SEED_fig_666_1451_peg_5372.
- AMP + ATP ⇌ 2 ADP in the cytosol. Adenylate kinase (EC 2.7.4.3), encoded by SEED_fig_666_1451_peg_2904.
- AMP + GTP ⇌ ADP + GDP in the cytosol. Adentylate kinase (GTP) (EC 2.7.4.4), encoded by SEED_fig_666_1451_peg_2904.
- ATP → CAMP + Diphosphate in the cytosol. Adenylate cyclase (EC 4.6.1.1), encoded by SEED_fig_666_1451_peg_226 or SEED_fig_666_1451_peg_5150.
- CAMP + H2O → AMP + H+ in the cytosol. 3',5'-cyclic-nucleotide phosphodiesterase (EC 3.1.4.53), encoded by SEED_fig_666_1451_peg_2960 or SEED_fig_666_1451_peg_3369 or SEED_fig_666_1451_peg_3765 or SEED_fig_666_1451_peg_4123 or SEED_fig_666_1451_peg_485.
- 2 ATP + H+ → P1,P4-Bis(5'-adenosyl) tetraphosphate + Diphosphate in the cytosol. Ap4A synthetase (EC 2.7.7), encoded by SEED_fig_666_1451_peg_1544.
- P1,P4-Bis(5'-adenosyl) tetraphosphate + H2O → 2 ADP + 2 H+ in the cytosol. Ap4A hydrolase (EC 3.6.1.41), encoded by SEED_fig_666_1451_peg_2461 or SEED_fig_666_1451_peg_5610.
- ATP + H+ + H2O → ITP + Ammonium in the cytosol. ATP amine hydrolysis (spontaneous) (EC 3.5.4.18), spontaneous (no gene).
- AMP + ITP ⇌ ADP + IDP in the cytosol. Adentylate kinase (ITP), encoded by SEED_fig_666_1451_peg_2904.
- H2O + ITP → H+ + IDP + Phosphate in the cytosol. Nucleoside-triphosphatase (ITP) (EC 3.6.1.5), encoded by SEED_fig_666_1451_peg_1506 or SEED_fig_666_1451_peg_5463.
- H2O + ITP → H+ + IMP + Diphosphate in the cytosol. Nucleoside triphosphate pyrophosphorylase (itp) (EC 3.6.1.8), encoded by SEED_fig_666_1451_peg_1777.
- H2O + IMP → Inosine + Phosphate in the cytosol. 5'-nucleotidase (IMP) (EC 3.1.3.5), encoded by SEED_fig_666_1451_peg_1711 or SEED_fig_666_1451_peg_2677.
- H2O + Inosine → Hypoxanthine + D-Ribose in the cytosol. Inosine hydrolase (EC 3.2.2.8), encoded by SEED_fig_666_1451_peg_3034.
- H2O + Hypoxanthine + NAD+ → H+ + NADH + Xanthine in the cytosol. Hypoxanthine dehydrogenase (EC 1.17.1.4), encoded by SEED_fig_666_1451_peg_205 and SEED_fig_666_1451_peg_206.
- Phosphate + Xanthosine ⇌ Alpha-D-Ribose 1-phosphate + Xanthine in the cytosol. Purine-nucleoside phosphorylase (Xanthosine) (EC 2.4.2.1), encoded by SEED_fig_666_1451_peg_2314.
- Adenosine + Phosphate ⇌ Adenine + Alpha-D-Ribose 1-phosphate in the cytosol. Purine-nucleoside phosphorylase (Adenosine) (EC 2.4.2.1), encoded by SEED_fig_666_1451_peg_2314.
- Adenine + H+ + H2O → Hypoxanthine + Ammonium in the cytosol. Adenine deaminase (EC 3.5.4.2), encoded by SEED_fig_666_1451_peg_5346.
- Hypoxanthine + 5-Phospho-alpha-D-ribose 1-diphosphate → IMP + Diphosphate in the cytosol. Hypoxanthine phosphoribosyltransferase (Hypoxanthine) (EC 2.4.2.8), encoded by SEED_fig_666_1451_peg_1660 or SEED_fig_666_1451_peg_2622.
- Inosine + Phosphate ⇌ Hypoxanthine + Alpha-D-Ribose 1-phosphate in the cytosol. Purine-nucleoside phosphorylase (Inosine) (EC 2.4.2.15), encoded by SEED_fig_666_1451_peg_2314.
- Deoxyinosine + Phosphate ⇌ 2-Deoxy-D-ribose 1-phosphate + Hypoxanthine in the cytosol. Purine-nucleoside phosphorylase (Deoxyinosine) (EC 2.4.2.4), encoded by SEED_fig_666_1451_peg_2314.
- Deoxyuridine + Phosphate ⇌ 2-Deoxy-D-ribose 1-phosphate + Uracil in the cytosol. Deoxyuridine phosphorylase (EC 2.4.2.4), encoded by SEED_fig_666_1451_peg_2314 or SEED_fig_666_1451_peg_2315.
- Deoxyadenosine + Phosphate ⇌ 2-Deoxy-D-ribose 1-phosphate + Adenine in the cytosol. Purine-nucleoside phosphorylase (Deoxyadenosine) (EC 2.4.2.1), encoded by SEED_fig_666_1451_peg_2314.
- Deoxyguanosine + Phosphate ⇌ 2-Deoxy-D-ribose 1-phosphate + Guanine in the cytosol. Purine-nucleoside phosphorylase (Deoxyguanosine) (EC 2.4.2.4), encoded by SEED_fig_666_1451_peg_2314.
- Phosphate + Thymidine ⇌ 2-Deoxy-D-ribose 1-phosphate + Thymine in the cytosol. Thymidine phosphorylase (EC 2.4.2.4), encoded by SEED_fig_666_1451_peg_2315.
- Guanine + H+ + H2O → Ammonium + Xanthine in the cytosol. Guanine deaminase (EC 3.5.4.3), encoded by SEED_fig_666_1451_peg_208.
- H2O + NAD+ + Xanthine → H+ + NADH + Urate in the cytosol. Xanthine dehydrogenase (EC 1.17.1.4), encoded by SEED_fig_666_1451_peg_4613 or (SEED_fig_666_1451_peg_205 and SEED_fig_666_1451_peg_206).
- 5-Phospho-alpha-D-ribose 1-diphosphate + Xanthine → Diphosphate + Xanthosine 5'-phosphate in the cytosol. Xanthine phosphoribosyltransferase (EC 2.4.2.8), encoded by SEED_fig_666_1451_peg_2622.
- H2O + Xanthosine 5'-phosphate → Phosphate + Xanthosine in the cytosol. 5'-nucleotidase (XMP) (EC 3.1.3.5), encoded by SEED_fig_666_1451_peg_1711 or SEED_fig_666_1451_peg_2677 or SEED_fig_666_1451_peg_4944.
- H2O + Xanthosine → D-Ribose + Xanthine in the cytosol. Xanthosine hydrolase (EC 3.2.2.1), encoded by SEED_fig_666_1451_peg_3034.
- Guanine + 5-Phospho-alpha-D-ribose 1-diphosphate → GMP + Diphosphate in the cytosol. Guanine phosphoribosyltransferase (EC 2.4.2.8), encoded by SEED_fig_666_1451_peg_1660 or SEED_fig_666_1451_peg_2622.
- ATP + GMP ⇌ ADP + GDP in the cytosol. Guanylate kinase (GMP:ATP) (EC 2.7.4.8), encoded by SEED_fig_666_1451_peg_711.
- GMP + H2O → Guanosine + Phosphate in the cytosol. 5'-nucleotidase (GMP) (EC 3.1.3.5), encoded by SEED_fig_666_1451_peg_1711 or SEED_fig_666_1451_peg_2677 or SEED_fig_666_1451_peg_4944.
- ATP + Guanosine → ADP + GMP + H+ in the cytosol. Guanosine kinase (EC 2.7.1.73), encoded by SEED_fig_666_1451_peg_4704.
- Guanosine + Phosphate ⇌ Guanine + Alpha-D-Ribose 1-phosphate in the cytosol. Purine-nucleoside phosphorylase (Guanosine) (EC 2.4.2.15), encoded by SEED_fig_666_1451_peg_2314.
- Phosphate + Uridine ⇌ Alpha-D-Ribose 1-phosphate + Uracil in the cytosol. Pyrimidine-nucleoside phosphorylase (uracil) (EC 2.4.2.3), encoded by SEED_fig_666_1451_peg_4718.
- 5-Phospho-alpha-D-ribose 1-diphosphate + Uracil → Diphosphate + UMP in the cytosol. Uracil phosphoribosyltransferase (EC 2.4.2.9), encoded by SEED_fig_666_1451_peg_2031.
- H2O + UMP → Phosphate + Uridine in the cytosol. 5'-nucleotidase (UMP) (EC 3.1.3.5), encoded by SEED_fig_666_1451_peg_1711 or SEED_fig_666_1451_peg_2677 or SEED_fig_666_1451_peg_3601 or SEED_fig_666_1451_peg_4944.
- ATP + Uridine → ADP + H+ + UMP in the cytosol. Uridine kinase  ATPUridine (EC 2.7.1.48), encoded by SEED_fig_666_1451_peg_3709.
- ATP + UMP ⇌ ADP + UDP in the cytosol. UMP kinase (EC 2.7.4.4), encoded by SEED_fig_666_1451_peg_1300 or SEED_fig_666_1451_peg_2576.
- GTP + Uridine → GDP + H+ + UMP in the cytosol. Uridine kinase (GTP:Uridine) (EC 2.7.1.48), encoded by SEED_fig_666_1451_peg_3032 or SEED_fig_666_1451_peg_3709.
- Adenine + 5-Phospho-alpha-D-ribose 1-diphosphate → AMP + Diphosphate in the cytosol. Adenine phosphoribosyltransferase (EC 2.4.2.8), encoded by SEED_fig_666_1451_peg_1887.
- ATP + Inosine → ADP + H+ + IMP in the cytosol. Insosine kinase (EC 2.7.1.73), encoded by SEED_fig_666_1451_peg_4704.
- ATP + CMP ⇌ ADP + CDP in the cytosol. Cytidylate kinase (CMP) (EC 2.7.4.25), encoded by SEED_fig_666_1451_peg_1300.
- ATP + CDP ⇌ ADP + CTP in the cytosol. Nucleoside-diphosphate kinase (ATP:CDP) (EC 2.7.4.6), encoded by SEED_fig_666_1451_peg_2785 or SEED_fig_666_1451_peg_2904.
- CTP + H2O → CDP + H+ + Phosphate in the cytosol. Nucleoside-triphosphatase (CTP) (EC 3.6.1.5), encoded by SEED_fig_666_1451_peg_5463.
- CDP + Reduced thioredoxin → DCDP + H2O + Oxidized thioredoxin in the cytosol. Ribonucleoside-diphosphate reductase (CDP) (EC 1.17.4.1), encoded by SEED_fig_666_1451_peg_4574 or SEED_fig_666_1451_peg_5649 or (SEED_fig_666_1451_peg_5032 and SEED_fig_666_1451_peg_5033) or (SEED_fig_666_1451_peg_543 and SEED_fig_666_1451_peg_544) or (SEED_fig_666_1451_peg_4574 and SEED_fig_666_1451_peg_5032 and SEED_fig_666_1451_peg_5033) or (SEED_fig_666_1451_peg_5032 and SEED_fig_666_1451_peg_5033 and SEED_fig_666_1451_peg_5649).
- ATP + DCMP ⇌ ADP + DCDP in the cytosol. Cytidylate kinase (dCMP) (EC 2.7.4.25), encoded by SEED_fig_666_1451_peg_1300.
- ATP + DCDP ⇌ ADP + DCTP in the cytosol. Nucleoside-diphosphate kinase (ATP:dCDP) (EC 2.7.4.6), encoded by SEED_fig_666_1451_peg_2785 or SEED_fig_666_1451_peg_2904.
- DCTP + H2O → DCMP + H+ + Diphosphate in the cytosol. Nucleoside triphosphate pyrophosphorylase (dctp) (EC 3.6.1.65), encoded by SEED_fig_666_1451_peg_1718 or SEED_fig_666_1451_peg_4838 or SEED_fig_666_1451_peg_5099.
- DCMP + H2O → Deoxycytidine + Phosphate in the cytosol. 5'-nucleotidase (dCMP) (EC 3.1.3.89), encoded by SEED_fig_666_1451_peg_1711 or SEED_fig_666_1451_peg_2677 or SEED_fig_666_1451_peg_3006 or SEED_fig_666_1451_peg_4944.
- Deoxycytidine + H+ + H2O → Deoxyuridine + Ammonium in the cytosol. Deoxycytidine deaminase (EC 3.5.4.5), encoded by SEED_fig_666_1451_peg_4860.
- ATP + Deoxyuridine → ADP + DUMP + H+ in the cytosol. Deoxyuridine kinase (ATP:Deoxyuridine) (EC 2.7.1.21), encoded by SEED_fig_666_1451_peg_1356.
- DUMP + H2O → Deoxyuridine + Phosphate in the cytosol. 5'-nucleotidase (dUMP) (EC 3.1.3.89), encoded by SEED_fig_666_1451_peg_1711 or SEED_fig_666_1451_peg_2677 or SEED_fig_666_1451_peg_3006 or SEED_fig_666_1451_peg_3601 or SEED_fig_666_1451_peg_4944.
- DUMP + 5,10-Methylenetetrahydrofolate → 7,8-Dihydrofolate + DTMP in the cytosol. Thymidylate synthase (EC 2.1.1.45), encoded by SEED_fig_666_1451_peg_1534 or SEED_fig_666_1451_peg_1841.
- ATP + DTMP ⇌ ADP + DTDP in the cytosol. DTMP kinase (EC 2.7.4.9), encoded by SEED_fig_666_1451_peg_3053.
- ATP + DTDP ⇌ ADP + DTTP in the cytosol. Nucleoside-diphosphate kinase (ATP:dTDP) (EC 2.7.4.6), encoded by SEED_fig_666_1451_peg_2785 or SEED_fig_666_1451_peg_2904.
- DTTP + H2O → DTMP + H+ + Diphosphate in the cytosol. Nucleoside triphosphate pyrophosphorylase (dttp) (EC 3.6.1.19), encoded by SEED_fig_666_1451_peg_1718.
- DTMP + H2O → Phosphate + Thymidine in the cytosol. 5'-nucleotidase (dTMP) (EC 3.1.3.89), encoded by SEED_fig_666_1451_peg_1711 or SEED_fig_666_1451_peg_2677 or SEED_fig_666_1451_peg_3006 or SEED_fig_666_1451_peg_3601 or SEED_fig_666_1451_peg_4944.
- ATP + Thymidine → ADP + DTMP + H+ in the cytosol. Thymidine kinase (ATP:thymidine) (EC 2.7.1.21), encoded by SEED_fig_666_1451_peg_1356.
- ATP + DUMP ⇌ ADP + DUDP in the cytosol. Uridylate kinase (dUMP) (EC 2.7.4.9), encoded by SEED_fig_666_1451_peg_2576.
- ATP + DUDP ⇌ ADP + DUTP in the cytosol. Nucleoside-diphosphate kinase (ATP:dUDP) (EC 2.7.4.6), encoded by SEED_fig_666_1451_peg_2785 or SEED_fig_666_1451_peg_2904.
- CDP + Glutaredoxin (reduced) → DCDP + Glutaredoxin (oxidized) + H2O in the cytosol. Ribonucleoside-diphosphate reductase (CDP) (glutaredoxin), encoded by SEED_fig_666_1451_peg_1788 or SEED_fig_666_1451_peg_3951 or SEED_fig_666_1451_peg_4457 or SEED_fig_666_1451_peg_561.
- CTP + H2O → CMP + H+ + Diphosphate in the cytosol. Nucleoside triphosphate pyrophosphorylase (ctp) (EC 3.6.1.8), encoded by SEED_fig_666_1451_peg_1718 or SEED_fig_666_1451_peg_4838 or SEED_fig_666_1451_peg_5099.
- CTP + Reduced thioredoxin → DCTP + H2O + Oxidized thioredoxin in the cytosol. Ribonucleoside triphosphate reductase  CTP (EC 1.17.4.2), encoded by SEED_fig_666_1451_peg_4524.
- CTP + Flavodoxin (reduced) - obsolete → DCTP + H2O + Flavodoxin (oxidized) - obsolete in the cytosol. Ribonucleoside-triphosphate reductase (CTP) (flavodoxin), encoded by (SEED_fig_666_1451_peg_1549 and SEED_fig_666_1451_peg_4524) or (SEED_fig_666_1451_peg_2916 and SEED_fig_666_1451_peg_4524) or (SEED_fig_666_1451_peg_1549 and SEED_fig_666_1451_peg_287 and SEED_fig_666_1451_peg_4524) or (SEED_fig_666_1451_peg_1549 and SEED_fig_666_1451_peg_4524 and SEED_fig_666_1451_peg_4525) or (SEED_fig_666_1451_peg_287 and SEED_fig_666_1451_peg_2916 and SEED_fig_666_1451_peg_4524) or (SEED_fig_666_1451_peg_2916 and SEED_fig_666_1451_peg_4524 and SEED_fig_666_1451_peg_4525).
- CTP + 2 Flavodoxin reduced + 2 H+ → DCTP + 2 Flavodoxin semi oxidized + H2O in the cytosol. Ribonucleoside-triphosphate reductase (CTP) (flavodoxin), encoded by (SEED_fig_666_1451_peg_1549 and SEED_fig_666_1451_peg_4524) or (SEED_fig_666_1451_peg_2916 and SEED_fig_666_1451_peg_4524) or (SEED_fig_666_1451_peg_1549 and SEED_fig_666_1451_peg_4524 and SEED_fig_666_1451_peg_4525) or (SEED_fig_666_1451_peg_2916 and SEED_fig_666_1451_peg_4524 and SEED_fig_666_1451_peg_4525).
- 2 GTP → 2 Diphosphate + Cyclic diguanosine monophosphate in the cytosol. Diguanylate cyclase, encoded by SEED_fig_666_1451_peg_1615 or SEED_fig_666_1451_peg_1974 or SEED_fig_666_1451_peg_2041 or SEED_fig_666_1451_peg_2230 or SEED_fig_666_1451_peg_2339 or SEED_fig_666_1451_peg_2437 or SEED_fig_666_1451_peg_3207 or SEED_fig_666_1451_peg_3208 or SEED_fig_666_1451_peg_3220 or SEED_fig_666_1451_peg_45 or SEED_fig_666_1451_peg_4541 or SEED_fig_666_1451_peg_5116 or SEED_fig_666_1451_peg_73 or SEED_fig_666_1451_peg_838 or SEED_fig_666_1451_peg_916.
- GTP + H+ + H2O → Ammonium + XTP in the cytosol. GTP amine hydrolysis (spontaneous), spontaneous (no gene).
- H2O + XTP → H+ + Diphosphate + Xanthosine 5'-phosphate in the cytosol. Nucleoside triphosphate pyrophosphorylase (xtp) (EC 3.6.1.66), encoded by SEED_fig_666_1451_peg_1777.
- GTP → 3',5'-Cyclic GMP + Diphosphate in the cytosol. Guanylate cyclase (EC 4.6.1.2), encoded by SEED_fig_666_1451_peg_226.
- 3',5'-Cyclic GMP + H2O → GMP + H+ in the cytosol. 3',5'-cyclic-nucleotide phosphodiesterase (EC 3.1.4.35), encoded by SEED_fig_666_1451_peg_2960 or SEED_fig_666_1451_peg_3369 or SEED_fig_666_1451_peg_3765 or SEED_fig_666_1451_peg_485.
- H2O + 5-Phosphoguanylyl(3->5)guanosine → 2 GMP + H+ in the cytosol. Linear diguanylate phosphodiesterase, no gene assigned.
- ATP + GDP ⇌ ADP + GTP in the cytosol. Nucleoside-diphosphate kinase (ATP:GDP) (EC 2.7.4.6), encoded by SEED_fig_666_1451_peg_2785 or SEED_fig_666_1451_peg_2904.
- ATP + UDP ⇌ ADP + UTP in the cytosol. Nucleoside-diphosphate kinase (ATP:UDP) (EC 2.7.4.6), encoded by SEED_fig_666_1451_peg_2785 or SEED_fig_666_1451_peg_2904.
- H2O + UTP → H+ + Diphosphate + UMP in the cytosol. Nucleoside triphosphate pyrophosphorylase (utp) (EC 3.6.1.8), encoded by SEED_fig_666_1451_peg_1718.
- Reduced thioredoxin + UTP → DUTP + H2O + Oxidized thioredoxin in the cytosol. Ribonucleoside triphosphate reductase  UTP (EC 1.17.4.2), encoded by SEED_fig_666_1451_peg_4524.
- UTP + Flavodoxin (reduced) - obsolete → DUTP + H2O + Flavodoxin (oxidized) - obsolete in the cytosol. Ribonucleoside-triphosphate reductase (UTP) (flavodoxin), encoded by (SEED_fig_666_1451_peg_1549 and SEED_fig_666_1451_peg_4524) or (SEED_fig_666_1451_peg_2916 and SEED_fig_666_1451_peg_4524) or (SEED_fig_666_1451_peg_1549 and SEED_fig_666_1451_peg_287 and SEED_fig_666_1451_peg_4524) or (SEED_fig_666_1451_peg_1549 and SEED_fig_666_1451_peg_4524 and SEED_fig_666_1451_peg_4525) or (SEED_fig_666_1451_peg_287 and SEED_fig_666_1451_peg_2916 and SEED_fig_666_1451_peg_4524) or (SEED_fig_666_1451_peg_2916 and SEED_fig_666_1451_peg_4524 and SEED_fig_666_1451_peg_4525).
- 2 Flavodoxin reduced + 2 H+ + UTP → DUTP + 2 Flavodoxin semi oxidized + H2O in the cytosol. Ribonucleoside-triphosphate reductase (UTP) (flavodoxin), encoded by (SEED_fig_666_1451_peg_1549 and SEED_fig_666_1451_peg_4524) or (SEED_fig_666_1451_peg_2916 and SEED_fig_666_1451_peg_4524) or (SEED_fig_666_1451_peg_1549 and SEED_fig_666_1451_peg_4524 and SEED_fig_666_1451_peg_4525) or (SEED_fig_666_1451_peg_2916 and SEED_fig_666_1451_peg_4524 and SEED_fig_666_1451_peg_4525).
- ATP + H+ + Nicotinate D-ribonucleotide ⇌ Deamino-NAD+ + Diphosphate in the cytosol. Nicotinate-nucleotide adenylyltransferase (EC 2.7.7.18), encoded by SEED_fig_666_1451_peg_4611.
- H2O + Xanthosine 5'-phosphate → Phosphate + Xanthosine in the periplasm. 5'-nucleotidase (XMP) (EC 3.1.3.5), encoded by SEED_fig_666_1451_peg_2677.
- H2O + IMP → Inosine + Phosphate in the periplasm. 5'-nucleotidase (IMP) (EC 3.1.3.5), encoded by SEED_fig_666_1451_peg_2677.
- DIMP + H2O → Deoxyinosine + Phosphate in the periplasm. 5'-nucleotidase (dIMP) (periplasm), encoded by SEED_fig_666_1451_peg_2677.
- DUMP + H2O → Deoxyuridine + Phosphate in the periplasm. 5'-nucleotidase (dUMP) (EC 3.1.3.89), encoded by SEED_fig_666_1451_peg_2677.
- H2O + UMP → Phosphate + Uridine in the periplasm. 5'-nucleotidase (UMP) (EC 3.1.3.5), encoded by SEED_fig_666_1451_peg_2677.
- DCMP + H2O → Deoxycytidine + Phosphate in the periplasm. 5'-nucleotidase (dCMP) (EC 3.1.3.89), encoded by SEED_fig_666_1451_peg_2677.
- CMP + H2O → Cytidine + Phosphate in the cytosol. 5'-nucleotidase (CMP) (EC 3.1.3.91), encoded by SEED_fig_666_1451_peg_1711 or SEED_fig_666_1451_peg_2677 or SEED_fig_666_1451_peg_4944.
- Cytidine + H+ + H2O → Ammonium + Uridine in the cytosol. Cytidine deaminase (EC 3.5.4.5), encoded by SEED_fig_666_1451_peg_4860.
- ATP + Cytidine → ADP + CMP + H+ in the cytosol. ATP:cytidine 5'-phosphotransferase (EC 2.7.1.48), encoded by SEED_fig_666_1451_peg_3709.
- Cytidine + GTP → CMP + GDP + H+ in the cytosol. Cytidine kinase (GTP) (EC 2.7.1.48), encoded by SEED_fig_666_1451_peg_3032 or SEED_fig_666_1451_peg_3709.
- CMP + H2O → Cytidine + Phosphate in the periplasm. 5'-nucleotidase (CMP) (EC 3.1.3.91), encoded by SEED_fig_666_1451_peg_2677.
- DTMP + H2O → Phosphate + Thymidine in the periplasm. 5'-nucleotidase (dTMP) (EC 3.1.3.89), encoded by SEED_fig_666_1451_peg_2677.
- DAMP + H2O → Deoxyadenosine + Phosphate in the periplasm. 5'-nucleotidase (dAMP) (EC 3.1.3.89), encoded by SEED_fig_666_1451_peg_2677.
- AMP + H2O → Adenosine + Phosphate in the cytosol. 5'-nucleotidase (AMP) (EC 3.1.3.5), encoded by SEED_fig_666_1451_peg_1711 or SEED_fig_666_1451_peg_2677 or SEED_fig_666_1451_peg_4944.
- Adenosine + H+ + H2O → Inosine + Ammonium in the cytosol. Adenosine deaminase (EC 3.5.4.4), encoded by SEED_fig_666_1451_peg_3963 or SEED_fig_666_1451_peg_753.
- Adenosine + ATP → ADP + AMP + H+ in the cytosol. Adenosine kinase (EC 2.7.1.74), encoded by SEED_fig_666_1451_peg_2904.
- AMP + H2O → Adenosine + Phosphate in the periplasm. 5'-nucleotidase (AMP) (EC 3.1.3.5), encoded by SEED_fig_666_1451_peg_2677.
- DGMP + H2O → Deoxyguanosine + Phosphate in the periplasm. 5'-nucleotidase (dGMP) (EC 3.1.3.89), encoded by SEED_fig_666_1451_peg_2677.
- GMP + H2O → Guanosine + Phosphate in the periplasm. 5'-nucleotidase (GMP) (EC 3.1.3.5), encoded by SEED_fig_666_1451_peg_2677.
- GTP + H2O → GDP + H+ + Phosphate in the cytosol. Nucleoside-triphosphatase (GTP) (EC 3.6.5.6), encoded by SEED_fig_666_1451_peg_5463.
- GTP + H2O → GMP + H+ + Diphosphate in the cytosol. Nucleoside triphosphate pyrophosphorylase (gtp) (EC 3.6.1.8), encoded by SEED_fig_666_1451_peg_1676 or SEED_fig_666_1451_peg_1718 or SEED_fig_666_1451_peg_4162.
- ATP + H2O → AMP + H+ + Diphosphate in the cytosol. Nucleoside triphosphate pyrophosphorylase (atp) (EC 3.6.1.8), encoded by SEED_fig_666_1451_peg_1718.
- GTP + H2O → Guanosine + Inorganic triphosphate in the cytosol. Nucleoside triphosphate tripolyhydrolase, encoded by SEED_fig_666_1451_peg_3005.
- ADP + Reduced thioredoxin → DADP + H2O + Oxidized thioredoxin in the cytosol. Ribonucleoside-diphosphate reductase (ADP) (EC 1.17.4.1), encoded by SEED_fig_666_1451_peg_4574 or SEED_fig_666_1451_peg_5649 or (SEED_fig_666_1451_peg_5032 and SEED_fig_666_1451_peg_5033) or (SEED_fig_666_1451_peg_543 and SEED_fig_666_1451_peg_544) or (SEED_fig_666_1451_peg_4574 and SEED_fig_666_1451_peg_5032 and SEED_fig_666_1451_peg_5033) or (SEED_fig_666_1451_peg_5032 and SEED_fig_666_1451_peg_5033 and SEED_fig_666_1451_peg_5649).
- ATP + DAMP ⇌ ADP + DADP in the cytosol. Deoxyadenylate kinase (EC 2.7.4.3), encoded by SEED_fig_666_1451_peg_1659 or SEED_fig_666_1451_peg_2904.
- ATP + DADP ⇌ ADP + DATP in the cytosol. Nucleoside-diphosphate kinase (ATP:dADP) (EC 2.7.4.6), encoded by SEED_fig_666_1451_peg_2785 or SEED_fig_666_1451_peg_2904.
- DATP + H+ + H2O → DITP + Ammonium in the cytosol. DATP amine hydrolysis (spontaneous), spontaneous (no gene).
- DITP + H2O → DIMP + H+ + Diphosphate in the cytosol. Nucleoside triphosphate pyrophosphorylase (ditp) (EC 3.6.1.66), encoded by SEED_fig_666_1451_peg_1777.
- DIMP + H2O → Deoxyinosine + Phosphate in the cytosol. 5'-nucleotidase (dIMP), encoded by SEED_fig_666_1451_peg_1711 or SEED_fig_666_1451_peg_3006.
- DATP + H2O → DAMP + H+ + Diphosphate in the cytosol. Nucleoside triphosphate pyrophosphorylase (datp) (EC 3.6.1.19), encoded by SEED_fig_666_1451_peg_1718.
- DAMP + H2O → Deoxyadenosine + Phosphate in the cytosol. 5'-nucleotidase (dAMP) (EC 3.1.3.89), encoded by SEED_fig_666_1451_peg_1711 or SEED_fig_666_1451_peg_2677 or SEED_fig_666_1451_peg_3006 or SEED_fig_666_1451_peg_4944.
- Deoxyadenosine + H+ + H2O → Deoxyinosine + Ammonium in the cytosol. Deoxyadenosine deaminase (EC 3.5.4.4), encoded by SEED_fig_666_1451_peg_3963 or SEED_fig_666_1451_peg_753.
- ADP + Glutaredoxin (reduced) → DADP + Glutaredoxin (oxidized) + H2O in the cytosol. Ribonucleoside-diphosphate reductase (ADP) (glutaredoxin), encoded by SEED_fig_666_1451_peg_1788 or SEED_fig_666_1451_peg_3951 or SEED_fig_666_1451_peg_4457 or SEED_fig_666_1451_peg_561.
- GDP + Reduced thioredoxin → DGDP + H2O + Oxidized thioredoxin in the cytosol. Ribonucleoside-diphosphate reductase (GDP) (EC 1.17.4.1), encoded by SEED_fig_666_1451_peg_4574 or SEED_fig_666_1451_peg_5649 or (SEED_fig_666_1451_peg_5032 and SEED_fig_666_1451_peg_5033) or (SEED_fig_666_1451_peg_543 and SEED_fig_666_1451_peg_544) or (SEED_fig_666_1451_peg_4574 and SEED_fig_666_1451_peg_5032 and SEED_fig_666_1451_peg_5033) or (SEED_fig_666_1451_peg_5032 and SEED_fig_666_1451_peg_5033 and SEED_fig_666_1451_peg_5649).
- ATP + DGMP ⇌ ADP + DGDP in the cytosol. Deoxyguanylate kinase (dGMP:ATP) (EC 2.7.4.8), encoded by SEED_fig_666_1451_peg_711.
- ATP + DGDP ⇌ ADP + DGTP in the cytosol. Nucleoside-diphosphate kinase (ATP:dGDP) (EC 2.7.4.6), encoded by SEED_fig_666_1451_peg_2785 or SEED_fig_666_1451_peg_2904.
- DGTP + H2O → DGMP + H+ + Diphosphate in the cytosol. Nucleoside triphosphate pyrophosphorylase (dgtp) (EC 3.6.1.19), encoded by SEED_fig_666_1451_peg_1676 or SEED_fig_666_1451_peg_1718 or SEED_fig_666_1451_peg_4162.
- DGMP + H2O → Deoxyguanosine + Phosphate in the cytosol. 5'-nucleotidase (dGMP) (EC 3.1.3.89), encoded by SEED_fig_666_1451_peg_1711 or SEED_fig_666_1451_peg_2677 or SEED_fig_666_1451_peg_3006 or SEED_fig_666_1451_peg_4944.
- DGTP + H2O → Deoxyguanosine + Inorganic triphosphate in the cytosol. Nucleoside triphosphate tripolyhydrolase (EC 3.1.5.1), encoded by SEED_fig_666_1451_peg_3005.
- GDP + Glutaredoxin (reduced) → DGDP + Glutaredoxin (oxidized) + H2O in the cytosol. Ribonucleoside-diphosphate reductase (GDP) (glutaredoxin), encoded by SEED_fig_666_1451_peg_1788 or SEED_fig_666_1451_peg_3951 or SEED_fig_666_1451_peg_4457 or SEED_fig_666_1451_peg_561.
- Reduced thioredoxin + UDP → DUDP + H2O + Oxidized thioredoxin in the cytosol. Ribonucleoside-diphosphate reductase (UDP) (EC 1.17.4.1), encoded by SEED_fig_666_1451_peg_4574 or SEED_fig_666_1451_peg_5649 or (SEED_fig_666_1451_peg_5032 and SEED_fig_666_1451_peg_5033) or (SEED_fig_666_1451_peg_543 and SEED_fig_666_1451_peg_544) or (SEED_fig_666_1451_peg_4574 and SEED_fig_666_1451_peg_5032 and SEED_fig_666_1451_peg_5033) or (SEED_fig_666_1451_peg_5032 and SEED_fig_666_1451_peg_5033 and SEED_fig_666_1451_peg_5649).
- Glutaredoxin (reduced) + UDP → DUDP + Glutaredoxin (oxidized) + H2O in the cytosol. Ribonucleoside-diphosphate reductase (UDP) (glutaredoxin), encoded by SEED_fig_666_1451_peg_1788 or SEED_fig_666_1451_peg_3951 or SEED_fig_666_1451_peg_4457 or SEED_fig_666_1451_peg_561.
- ATP + Reduced thioredoxin → DATP + H2O + Oxidized thioredoxin in the cytosol. Ribonucleoside triphosphate reductase  ATP (EC 1.17.4.2), encoded by SEED_fig_666_1451_peg_4524.
- ATP + Flavodoxin (reduced) - obsolete → DATP + H2O + Flavodoxin (oxidized) - obsolete in the cytosol. Ribonucleoside-triphosphate reductase (ATP) (flavodoxin), encoded by (SEED_fig_666_1451_peg_1549 and SEED_fig_666_1451_peg_4524) or (SEED_fig_666_1451_peg_2916 and SEED_fig_666_1451_peg_4524) or (SEED_fig_666_1451_peg_1549 and SEED_fig_666_1451_peg_287 and SEED_fig_666_1451_peg_4524) or (SEED_fig_666_1451_peg_1549 and SEED_fig_666_1451_peg_4524 and SEED_fig_666_1451_peg_4525) or (SEED_fig_666_1451_peg_287 and SEED_fig_666_1451_peg_2916 and SEED_fig_666_1451_peg_4524) or (SEED_fig_666_1451_peg_2916 and SEED_fig_666_1451_peg_4524 and SEED_fig_666_1451_peg_4525).
- ATP + 2 Flavodoxin reduced + 2 H+ → DATP + 2 Flavodoxin semi oxidized + H2O in the cytosol. Ribonucleoside-triphosphate reductase (ATP) (flavodoxin), encoded by (SEED_fig_666_1451_peg_1549 and SEED_fig_666_1451_peg_4524) or (SEED_fig_666_1451_peg_2916 and SEED_fig_666_1451_peg_4524) or (SEED_fig_666_1451_peg_1549 and SEED_fig_666_1451_peg_4524 and SEED_fig_666_1451_peg_4525) or (SEED_fig_666_1451_peg_2916 and SEED_fig_666_1451_peg_4524 and SEED_fig_666_1451_peg_4525).
- GTP + Reduced thioredoxin → DGTP + H2O + Oxidized thioredoxin in the cytosol. Ribonucleoside triphosphate reductase  GTP (EC 1.17.4.2), encoded by SEED_fig_666_1451_peg_4524.
- GTP + Flavodoxin (reduced) - obsolete → DGTP + H2O + Flavodoxin (oxidized) - obsolete in the cytosol. Ribonucleoside-triphosphate reductase (GTP) (flavodoxin), encoded by (SEED_fig_666_1451_peg_1549 and SEED_fig_666_1451_peg_4524) or (SEED_fig_666_1451_peg_2916 and SEED_fig_666_1451_peg_4524) or (SEED_fig_666_1451_peg_1549 and SEED_fig_666_1451_peg_287 and SEED_fig_666_1451_peg_4524) or (SEED_fig_666_1451_peg_1549 and SEED_fig_666_1451_peg_4524 and SEED_fig_666_1451_peg_4525) or (SEED_fig_666_1451_peg_287 and SEED_fig_666_1451_peg_2916 and SEED_fig_666_1451_peg_4524) or (SEED_fig_666_1451_peg_2916 and SEED_fig_666_1451_peg_4524 and SEED_fig_666_1451_peg_4525).
- 2 Flavodoxin reduced + GTP + 2 H+ → DGTP + 2 Flavodoxin semi oxidized + H2O in the cytosol. Ribonucleoside-triphosphate reductase (GTP) (flavodoxin), encoded by (SEED_fig_666_1451_peg_1549 and SEED_fig_666_1451_peg_4524) or (SEED_fig_666_1451_peg_2916 and SEED_fig_666_1451_peg_4524) or (SEED_fig_666_1451_peg_1549 and SEED_fig_666_1451_peg_4524 and SEED_fig_666_1451_peg_4525) or (SEED_fig_666_1451_peg_2916 and SEED_fig_666_1451_peg_4524 and SEED_fig_666_1451_peg_4525).

Genes: SEED_fig_666_1451_peg_5372, SEED_fig_666_1451_peg_3963, SEED_fig_666_1451_peg_753, SEED_fig_666_1451_peg_5346, SEED_fig_666_1451_peg_2904, SEED_fig_666_1451_peg_226, SEED_fig_666_1451_peg_5150, SEED_fig_666_1451_peg_1887, SEED_fig_666_1451_peg_2461, SEED_fig_666_1451_peg_5610, SEED_fig_666_1451_peg_1544, SEED_fig_666_1451_peg_4860, SEED_fig_666_1451_peg_3709, SEED_fig_666_1451_peg_3032, SEED_fig_666_1451_peg_1300, SEED_fig_666_1451_peg_1659, SEED_fig_666_1451_peg_711, SEED_fig_666_1451_peg_1615, SEED_fig_666_1451_peg_1974, SEED_fig_666_1451_peg_2041, SEED_fig_666_1451_peg_2230, SEED_fig_666_1451_peg_2339, SEED_fig_666_1451_peg_2437, SEED_fig_666_1451_peg_3207, SEED_fig_666_1451_peg_3208, SEED_fig_666_1451_peg_3220, SEED_fig_666_1451_peg_45, SEED_fig_666_1451_peg_4541, SEED_fig_666_1451_peg_5116, SEED_fig_666_1451_peg_73, SEED_fig_666_1451_peg_838, SEED_fig_666_1451_peg_916, SEED_fig_666_1451_peg_3053, SEED_fig_666_1451_peg_1356, SEED_fig_666_1451_peg_2314, SEED_fig_666_1451_peg_2315, SEED_fig_666_1451_peg_4704, SEED_fig_666_1451_peg_208, SEED_fig_666_1451_peg_1660, SEED_fig_666_1451_peg_2622, SEED_fig_666_1451_peg_205, SEED_fig_666_1451_peg_206, SEED_fig_666_1451_peg_3034, SEED_fig_666_1451_peg_2785, SEED_fig_666_1451_peg_4611, SEED_fig_666_1451_peg_1711, SEED_fig_666_1451_peg_2677, SEED_fig_666_1451_peg_3006, SEED_fig_666_1451_peg_3601, SEED_fig_666_1451_peg_4944, SEED_fig_666_1451_peg_1506, SEED_fig_666_1451_peg_5463, SEED_fig_666_1451_peg_1676, SEED_fig_666_1451_peg_1718, SEED_fig_666_1451_peg_4162, SEED_fig_666_1451_peg_1777, SEED_fig_666_1451_peg_4838, SEED_fig_666_1451_peg_5099, SEED_fig_666_1451_peg_3005, SEED_fig_666_1451_peg_2960, SEED_fig_666_1451_peg_3369, SEED_fig_666_1451_peg_3765, SEED_fig_666_1451_peg_4123, SEED_fig_666_1451_peg_485, SEED_fig_666_1451_peg_4718, SEED_fig_666_1451_peg_4574, SEED_fig_666_1451_peg_5649, SEED_fig_666_1451_peg_5032, SEED_fig_666_1451_peg_5033, SEED_fig_666_1451_peg_543, SEED_fig_666_1451_peg_544, SEED_fig_666_1451_peg_1788, SEED_fig_666_1451_peg_3951, SEED_fig_666_1451_peg_4457, SEED_fig_666_1451_peg_561, SEED_fig_666_1451_peg_4524, SEED_fig_666_1451_peg_1549, SEED_fig_666_1451_peg_2916, SEED_fig_666_1451_peg_287, SEED_fig_666_1451_peg_4525, SEED_fig_666_1451_peg_1534, SEED_fig_666_1451_peg_1841, SEED_fig_666_1451_peg_2576, SEED_fig_666_1451_peg_2031, SEED_fig_666_1451_peg_4613